Organism: Homo sapiens
Category: Metabolite Pathway / Metabolic

Summary:
A triglyceride (TG, triacylglycerol, TAG, or triacylglyceride) is an ester derived from glycerol and three fatty acids. Triglycerides are the main constituents of body fat in humans and other animals, as well as vegetable fat. They are also present in the blood to enable the bidirectional transference of adipose fat and blood glucose from the liver, and are a major component of human skin oils. (Wikipedia) De novo biosynthesis of triglycerides is also known as the phosphatidic acid pathway, and it is mainly associated with the liver and adipose tissue. All membrane-localized enzymes are coloured dark green in the image. First, dihydroxyacetone phosphate (or glycerone phosphate) from glycolysis is used by the cytosolic enzyme glycerol-3-phosphate dehydrogenase [NAD(+)] to synthesize sn-glycerol 3-phosphate. Second, the mitochondrial outer membrane enzyme glycerol-3-phosphate acyltransferase esterifies an acyl-group to the sn-1 position of sn-glycerol 3-phosphate to form 1-acyl-sn-glycerol 3-phosphate (lysophosphatidic acid or LPA). The next three steps are localized to the endoplasmic reticulum membrane. The enzyme 1-acyl-sn-glycerol-3-phosphate acyltransferase converts LPA into phosphatidic acid (1,2-diacyl-sn-glycerol 3-phosphate) by esterifying an acyl-group to the sn-2 position of the glycerol backbone. Next, magnesium-dependent phosphatidate phosphatase catalyzes the conversion of phosphatidic acid into diacylglycerol. Last, the enzyme diacylglycerol O-acyltransferase synthesizes triacylglycerol from diacylglycerol and a fatty acyl-CoA.

Reactions and transport:
1. NADH + Dihydroxyacetone phosphate + Hydrogen Ion => NAD + Glycerol 3-phosphate; catalysed by Glycerol-3-phosphate dehydrogenase [NAD(+)], cytoplasmic (GPD1)
2. Isodocosanoyl-CoA + Glycerol 3-phosphate => Coenzyme A + LPA(i-22:0/0:0); catalysed by Glycerol-3-phosphate acyltransferase 1, mitochondrial (GPAM)
3. Isotetracosanoyl-CoA + LPA(i-22:0/0:0) => Coenzyme A + PA(i-22:0/i-24:0); catalysed by 1-acyl-sn-glycerol-3-phosphate acyltransferase alpha (AGPAT1)
4. Water + PA(i-22:0/i-24:0) => DG(i-22:0/i-24:0/0:0) + Phosphate; catalysed by Phosphatidate phosphatase LPIN1 (LPIN1)
5. DG(i-22:0/i-24:0/0:0) + Octanoyl-CoA => Coenzyme A + TG(i-22:0/i-24:0/8:0); catalysed by Diacylglycerol O-acyltransferase 1 (DGAT1)

Linked pathways:
Glycolysis via Dihydroxyacetone phosphate

Proteins:
Glycerol-3-phosphate acyltransferase 1, mitochondrial (GPAM, Q9HCL2); Glycerol-3-phosphate dehydrogenase [NAD(+)], cytoplasmic (GPD1, P21695); 1-acyl-sn-glycerol-3-phosphate acyltransferase alpha (AGPAT1, Q99943); Diacylglycerol O-acyltransferase 1 (DGAT1, O75907); Phosphatidate phosphatase LPIN1 (LPIN1, Q14693)

Metabolites:
Coenzyme A; DG(i-22:0/i-24:0/0:0); Dihydroxyacetone phosphate; Glycerol 3-phosphate; Hydrogen Ion; Isodocosanoyl-CoA; Isotetracosanoyl-CoA; LPA(i-22:0/0:0); NAD; NADH; Octanoyl-CoA; PA(i-22:0/i-24:0); Phosphate; TG(i-22:0/i-24:0/8:0); Water

References:
PMID 18238778, PMID 21873652, PMID 16214399, PMID 8944226, PMID 24549054, PMID 7772607, PMID 14702039, PMID 17974005

Pathway: De Novo Triacylglycerol Biosynthesis TG(i-22:0/i-24:0/8:0) (SMP0042433, PW043337)